One subsystem of AGORA2 Enterococcus faecium UAA1023, a genome-scale metabolic model of Enterococcus faecium UAA1023, version 2.01: 6 reactions.

1. Cobinamide adenyltransferase, EC 2.5.1.17
   ATP + Cobinamide + proton ⇌ Adenosyl cobinamide + triphosphate(5-)  (cytosol)
   MetaNetX MNXR81868

2. Adenosyl cobinamide kinase, EC 2.7.1.156
   Adenosyl cobinamide + ATP → Adenosyl cobinamide phosphate + ADP + proton  (cytosol)
   MetaNetX MNXR81559

3. Adenosyl cobinamide phosphate guanyltransferase, EC 2.7.1.156
   Adenosyl cobinamide phosphate + GTP + proton → Adenosine-GDP-cobinamide + Diphosphate  (cytosol)
   MetaNetX MNXR356

4. Adenosylcobalamin 5-phosphate synthase, EC 3.1.3.73
   Adenosine-GDP-cobinamide + N1-(alpha-D-ribosyl)-5,6-dimethylbenzimidazole → Adenosylcobalamin + GMP + proton  (cytosol)
   MetaNetX MNXR81563

5. Oxygen Independent coproporphyrinogen-III oxidase, EC 1.3.99.22
   2 S-Adenosyl-L-methionine + Coproporphyrinogen III → 2 Carbon dioxide + 2 5-Deoxyadenosine + 2 L-methionine + Protoporphyrinogen IX  (cytosol)
   MetaNetX MNXR1273

6. alpha-ribazole 5-phosphate phosphatase, EC 3.1.3.-
   N1-(5-Phospho-alpha-D-ribosyl)-5,6-dimethylbenzimidazole + Water → hydrogenphosphate + N1-(alpha-D-ribosyl)-5,6-dimethylbenzimidazole  (cytosol)
   MetaNetX MNXR4671

Subsystem: Vitamin B12 metabolism